One subsystem of HB (cumbof/muODE), a genome-scale metabolic model of an organism or community that the file does not name: 3 reactions and 3 genes.

1. O-acetyl-L-homoserine:methanethiol 3-amino-3-carboxypropyltransferase, EC 2.5.1.49
   MTTL + O-Acetyl-L-homoserine -> H+ + L-Methionine + Acetate  (cytosol)
   Genes: DS996841_1_542 or DS996851_1_88
   KEGG R00651; MetaNetX MNXR95634

2. O-acetyl-L-homoserine:hydrogen sulfide S-(3-amino-3-carboxypropyl)transferase, EC 2.5.1.49
   O-Acetyl-L-homoserine + H2S -> Acetate + Homocysteine  (cytosol)
   Genes: DS996841_1_542 or DS996851_1_88
   KEGG R01287; MetaNetX MNXR95631

3. O3-acetyl-L-serine:thiosulfate 2-amino-2-carboxyethyltransferase (reducing, L-cysteine-forming), EC 2.5.1.49
   O-Acetyl-L-serine + H2S2O3 + trdrd -> H+ + Acetate + L-Cysteine + trdox + Sulfite  (cytosol)
   Genes: DS996841_1_542 or DS996841_1_545 or DS996851_1_88
   KEGG R04859; MetaNetX MNXR95636

Genes: DS996841_1_542, DS996851_1_88, DS996841_1_545

Subsystem: S-methyl-5-thio-alpha-D-ribose 1-phosphate degradation III